One subsystem of v4.1.2 (Halion1/dFBA-Y.lipo), a genome-scale metabolic model of Yarrowia lipolytica: 5 reactions and 4 genes.

reaction | equation | compartment | EC | gene rule | PMID
adenylate cyclase | ATP → 3',5'-cyclic AMP + diphosphate | cytoplasm | 4.6.1.1 | YALI0B18759g | -
D-fructose transport | D-fructose [extracellular] + H+ [extracellular] → D-fructose [cytoplasm] + H+ [cytoplasm] | several | - | YALI0F19184g | -
D-galactose transport | D-galactose [extracellular] + H+ [extracellular] → D-galactose [cytoplasm] + H+ [cytoplasm] | several | - | YALI0F19184g | -
D-mannose transport | D-mannose [extracellular] + H+ [extracellular] → D-mannose [cytoplasm] + H+ [cytoplasm] | several | - | YALI0F19184g | -
glucose transport | D-glucose [extracellular] → D-glucose [cytoplasm] | several | - | YALI0A14212g or YALI0B00396g or YALI0F19184g | 10618490

Subsystem: Meiosis - yeast